# Methane metabolism - Bacillus cereus ATCC 14579
KEGG pathway bce00680
Organism: Bacillus cereus ATCC 14579 (Prokaryotes > Bacteria > Bacilli > Bacillus)
The steps and any description are KEGG's general ones. This genome's genes are matched to them by orthology.
Class: Metabolism > Energy metabolism

Methane is metabolized principally by methanotrophs and methanogens in the global carbon cycle. Methanotrophs consume methane as the only source of carbon, while methanogens produce methane as a metabolic byproduct. Methylotrophs, which are microorganisms that can obtain energy for growth by oxidizing one-carbon compounds, such as methanol and methane, are situated between methanotrophs and methanogens. Methanogens can obtain energy for growth by converting a limited number of substrates to methane under anaerobic conditions. Three types of methanogenic pathways are known: CO2 to methane, methanol to methane, and acetate to methane. Methanogens use 2-mercaptoethanesulfonate (CoM; coenzyme M) as the terminal methyl carrier in methanogenesis and have four enzymes for CoM biosynthesis. Coenzyme B-Coenzyme M heterodisulfide reductase (Hdr), requiring for the final reaction steps of methanogenic pathway, is divided into two types: cytoplasmic HdrABC in most methanogens and membrane-bound HdrED in Methanosarcina species. In methanotrophs and methyltrophs methane is oxidized to form formaldehyde, which is at the diverging point for further oxidation to CO2 for energy source and assimilation for biosynthesis. There are three pathways that convert formaldehyde to C2 or C3 compounds: serine pathway, ribulose monophosphate pathway, and xylulose monophosphate pathway. The first two pathways are found in prokaryotes and the third is found in yeast. As a special case of methylotrophs, various amines can be used as carbon sources in trimethylamine metabolism.

Serine biosynthesis, glycerate-3P => serine (module M00020, partly present)
1. 3-Phospho-D-glycerate => 3-Phosphonooxypyruvate. 3-Phospho-D-glycerate + NAD+ <=> 3-Phosphonooxypyruvate + NADH + H+ (R01513, EC 1.1.1.95). Catalysed by D-3-phosphoglycerate dehydrogenase / 2-oxoglutarate reductase: BC3248.
2. 3-Phosphonooxypyruvate => O-Phospho-L-serine. O-Phospho-L-serine + 2-Oxoglutarate <=> 3-Phosphonooxypyruvate + L-Glutamate (R04173, EC 2.6.1.52). Catalysed by phosphoserine aminotransferase: BC3249.
3. O-Phospho-L-serine => L-Serine. Reaction R00582. No gene is listed for this step.

Formaldehyde assimilation, ribulose monophosphate pathway (module M00345, partly present)
1. D-Ribulose 5-phosphate + Formaldehyde => D-arabino-Hex-3-ulose 6-phosphate. Reaction R05338. No gene is listed for this step.
2. D-arabino-Hex-3-ulose 6-phosphate => D-Fructose 6-phosphate. Reaction R05339. No gene is listed for this step.
3. D-Fructose 6-phosphate => D-Fructose 1,6-bisphosphate. ATP + D-Fructose 6-phosphate <=> ADP + D-Fructose 1,6-bisphosphate (R00756, EC 2.7.1.11). Catalysed by 6-phosphofructokinase 1: BC4600.
4. D-Fructose 1,6-bisphosphate <=> D-Glyceraldehyde 3-phosphate. D-Fructose 1,6-bisphosphate <=> Glycerone phosphate + D-Glyceraldehyde 3-phosphate (R01068, EC 4.1.2.13). Catalysed by fructose-bisphosphate aldolase, class II: BC5335.

Further reactions
* Glycine => L-Serine. 5,10-Methylenetetrahydrofolate + Glycine + H2O <=> Tetrahydrofolate + L-Serine (R00945, EC 2.1.2.1). Catalysed by glycine hydroxymethyltransferase: BC5316.
* 2-Phospho-D-glycerate <=> Phosphoenolpyruvate. 2-Phospho-D-glycerate <=> Phosphoenolpyruvate + H2O (R00658, EC 4.2.1.11). Catalysed by enolase 1/2/3: BC5135.
* Oxaloacetate => (S)-Malate. (S)-Malate + NAD+ <=> Oxaloacetate + NADH + H+ (R00342, EC 1.1.1.37). Catalysed by malate dehydrogenase: BC4592.
* Acetate <=> Acetyl phosphate. ATP + Acetate <=> ADP + Acetyl phosphate (R00315, EC 2.7.2.1). Catalysed by acetate kinase: BC4637.
* Acetyl phosphate <=> Acetyl-CoA. Acetyl-CoA + Orthophosphate <=> CoA + Acetyl phosphate (R00230, EC 2.3.1.8). Catalysed by phosphate acetyltransferase: BC5387.
* (2R)-3-Sulfolactate => 3-Sulfopyruvate. (2R)-3-Sulfolactate + NAD+ <=> 3-Sulfopyruvate + NADH + H+ (R07136, EC 1.1.1.37). Catalysed by malate dehydrogenase: BC4592.
* D-Fructose 1,6-bisphosphate => D-Fructose 6-phosphate. D-Fructose 1,6-bisphosphate + H2O <=> D-Fructose 6-phosphate + Orthophosphate (R00762, EC 3.1.3.11). Catalysed by fructose-1,6-bisphosphatase II: BC4962, BC5333.
* L-Serine => 5,10-Methylenetetrahydromethanopterin. L-Serine + 5,6,7,8-Tetrahydromethanopterin <=> 5,10-Methylenetetrahydromethanopterin + Glycine + H2O (R09099, EC 2.1.2.1). Catalysed by glycine hydroxymethyltransferase: BC5316.
* 2-Phospho-D-glycerate <=> 3-Phospho-D-glycerate (R01518, EC 5.4.2.11, 5.4.2.12). Catalysed by 2,3-bisphosphoglycerate-dependent phosphoglycerate mutase: BC1691, BC2059, BC2435, BC3745, BC4971; 2,3-bisphosphoglycerate-independent phosphoglycerate mutase: BC5136.
* Formate => CO2. Formate + NAD+ <=> H+ + CO2 + NADH (R00519, EC 1.17.1.9). Catalysed by formate dehydrogenase major subunit: BC0589, BC3573.
* S-(Hydroxymethyl)glutathione => S-Formylglutathione. S-(Hydroxymethyl)glutathione + NAD+ <=> S-Formylglutathione + NADH + H+ (R06983, EC 1.1.1.284). Catalysed by S-(hydroxymethyl)glutathione dehydrogenase / alcohol dehydrogenase: BC3092.

Other genes on the map
* BC2489: Acetyl-coenzyme
* BC4645: Acetyl-coenzyme
* BC4659: Acetyl-coenzyme
